Isolated in Homo sapiens
Subsystem of blankName (saracardoso/Metabolic_Models), a genome-scale metabolic model of Homo sapiens. It holds 21 reactions and 474 genes.

reaction | equation | compartment | EC | gene rule | PMID
MAR08643 | cocaine + H2O -> benzoate + ecgonine-methyl ester + H+ | cytosol | 3.1.1.1, 3.1.1.84, 3.1.1.56 | CES5A or CES3 or CES2 or CES1 | -
MAR08645 | cocaine + H2O -> benzoate + ecgonine-methyl ester + H+ | endoplasmic reticulum | 3.1.1.84 | CES2 | - Closed in the default model.
MAR09465 | H2O + isomaltose -> 2 glucose | extracellular | 3.2.1.10 | SI | 17194452 Closed in the default model.
MAR09474 | hippurate + SAM -> H+ + O-methylhippurate + SAH | cytosol | 2.1.1.6 | COMT or LRRC51 or TOMT | 4436409 Closed in the default model.
MAR09483 | 2 H2O + kinetensin -> kinetensin 1-3 + kinetensin 4-8 + leucine | extracellular | 3.4.21.59 | TPSD1 or TPSAB1 or TPSB2 | 1800960 Closed in the default model.
MAR09801 | GTP + L-hydroxylysine <-> GDP + 5-Phosphonooxy-L-lysine | cytosol | 2.7.1.81 | HYKK | -
MAR09807 | H2O + 5-Phosphonooxy-L-lysine -> 2-aminoadipate 6-semialdehyde + H+ + NH3 + Pi | cytosol | 4.2.3.134 | PHYKPL | -
MAR09556 | H2O + lactose-6-phosphate -> lactose + Pi | extracellular | 3.2.1.23 | LCT and GLB1L and GLB1 and TMPPE | 3109378 Closed in the default model.
MAR09561 | H2O + retinyl palmitate -> H+ + palmitate + retinol | extracellular | - | CLPS | 10769148, 8017323
MAR09571 | gamma-glutamyl-beta-cyanoalanine + H2O -> glutamate + H+ + L-3-cyanoalanine | extracellular | 2.3.2.2 | GGT5 or GGT1 or GGTLC2 or GGT7 or GGT2P or GGT6 or GGTLC3 | 1968061 Closed in the default model.
MAR09572 | glutamate + 2 H+ + L-3-cyanoalanine -> CO2 + gamma-glutamyl-3-aminopropiononitrile + H2O | extracellular | 2.3.2.2 | GGT5 or GGT1 or GGTLC2 or GGT7 or GGT2P or GGT6 or GGTLC3 | 1968061 Closed in the default model.
Formation of Alanylalanine | ATP + 2 D-alanine -> ADP + H+ + Pi + D-alanyl-D-alanine | cytosol | 6.3.2.4 | - | - Closed in the default model.
Hydrolysis of Alanylalanine | H2O + D-alanyl-D-alanine -> 2 alanine | cytosol | - | CNDP2 or CNDP1 | 6993048, 4652039, 4919261, 20178671, 12473676 Closed in the default model.
MAR09488 | 2 [phosphorylase B] + 4 ATP -> [phosphorylase A] + 4 ADP | cytosol | 2.7.11.19 | (PHKA1 and PHKB and PHKG1) or PHKA2 or CALM2 or PHKG2 or CALM3 or CALM1 | - Closed in the default model.
MAR09489 | [phosphorylase A] + 4 H2O -> 2 [phosphorylase B] + 4 H+ + 4 Pi | cytosol | 3.1.3.17 | - | - Closed in the default model.
MAR09493 | MAM00190c + ATP -> [myosin light chain]-phosphate + ADP | cytosol | 2.7.11.18 | MYLK or MYLK2 or OBSL1 or MYLK3 or MYLK4 | - Closed in the default model.
MAR09494 | [myosin light chain]-phosphate + H2O -> MAM00190c + H+ + Pi | cytosol | 3.1.3.53 | - | - Closed in the default model.
MAR09516 | [pyruvate dehydrogenase (acetyl transferring)]-phosphate + H2O -> [pyruvate dehydrogenase (acetyl transferring)] + Pi | cytosol | 3.1.3.43 | PDP1 or PDP2 | - Closed in the default model.
MAR09517 | [pyruvate dehydrogenase (acetyl transferring)] + ATP -> [pyruvate dehydrogenase (acetyl transferring)]-phosphate + ADP + H+ | cytosol | 2.7.11.2 | PDK4 or PDK2 or PDK3 or PDK1 | - Closed in the default model.
MAR09577 | [protein] + ATP -> ADP + phosphoprotein | cytosol | 2.7.11.1, 2.7.11.8, 2.7.11.9, 2.7.11.10, 2.7.11.11, 2.7.11.12, 2.7.11.13, 2.7.11.17, 2.7.11.21, 2.7.11.22, 2.7.11.24, 2.7.11.25, 2.7.11.30, 2.7.12.1, 2.7.12.2 | (TGFBR1 and TGFBR2) or (IKBKB and CHUK) or (TRPM7 and TRPM6) or (CSNK2A2 and CSNK2A1) or (CDK8 and CDK19) or (RAF1 and BRAF) or CAMKK1 or PRKAR2B or MAP3K14 or MAP3K9 or CDKL3 or MARK4 or CDKL5 or CAMK1G or CDK11A or DYRK4 or MAP4K3 or MAP4K5 or CLK1 or PRKCH or VRK2 or MAP2K3 or DAPK2 or TRIO or MAPK9 or EIF2AK2 or CDK14 or CAMK2B or RIOK2 or CDK17 or WNK1 or HIPK2 or PKN2 or MAP2K4 or SLK or PRKCQ or CDK13 or PRKCZ or ROCK1 or MAST4 or MAPK6 or TESK2 or CSNK2A2 or CAMK2A or MAP4K4 or RPS6KA2 or MYO3B or PRKACA or RPS6KA6 or SPEG or MARK2 or STK10 or MAP3K13 or NUAK1 or MARK3 or MAP2K7 or PAK3 or ARAF or MKNK1 or MOK or STK17B or ULK2 or MAP3K4 or MAST2 or EIF2AK1 or NLK or AURKA or MAPKAPK5 or IRAK3 or MAP3K20 or MAP3K1 or MYO3A or SRPK1 or CDC7 or MAST3 or MKNK2 or MAPK1 or CDKL1 or VRK1 or RPS6KA5 or SGK2 or STK4 or CSNK2A1 or PAK5 or RIOK3 or PIM2 or CDK16 or STK24 or MAPK3 or SGK3 or RIPK2 or STK3 or MAP4K1 or DMPK or VRK3 or AURKC or DYRK1B or AKT2 or PRKD2 or MAST1 or CDK6 or PRKAG2 or LIMK1 or TESK1 or MAPK8 or BMPR1A or MAP3K8 or RPS6KB1 or PRKAR1A or MAP2K6 or MAPK10 or HIPK3 or CAMKK2 or MAK or MAPK14 or STK38 or CILK1 or PRP4K or TTK or CERT1 or CLK4 or CSNK1A1 or PRKAR2A or NEK11 or MAPKAPK3 or ACVR2B or NEK4 or ACVR1 or STK16 or PASK or STK25 or PRKD3 or AAK1 or MARK1 or AKT3 or CDK18 or NEK2 or RPS6KA1 or STK11 or SGK1 or NEK6 or NEK9 or MASTL or ACVR2A or CIT or PKN1 or CDK2 or ACVR1C or RIOK1 or GTF2F1 or STK35 or WNK4 or PRKCG or MAP2K2 or DYRK2 or PKMYT1 or EIF2AK4 or RIPK3 or PRKCSH or STK33 or PAK4 or MAP3K10 or PNCK or LATS1 or PRKAB2 or PRKAA1 or DSTYK or DCLK1 or CSNK1G2 or CDK7 or IRAK2 or CAMK1 or ROCK2 or ERN2 or STK26 or TAOK3 or SRPK2 or MAP3K7 or AMHR2 or CDK4 or ACVR1B or NEK3 or RPS6KC1 or CDK9 or PIM1 or RIPK1 or NEK1 or MAP2K5 or PAK6 or CDK15 or PRKG2 or BMPR1B or BMP2K or CDKL2 or ACVRL1 or MAP3K12 or TSSK4 or ULK3 or PDPK1 or MINK1 or CSNK1D or MAPK4 or HUNK or AKT1 or PLK4 or MAP3K6 or PRKACB or DYRK3 or MAP3K21 or CDC42BPA or CAMK2D or PLK2 or MYLK4 or TLK2 or CASK or TAF1 or PSKH2 or CAMK2G or PAK1 or ATM or CHEK1 or TAOK2 or LATS2 or CSNK1G3 or NEK7 or UHMK1 or CAMK4 or STK32B or PRKCA or LRRK1 or TNIK or TTN or CDK20 or MAPK13 or BUB1B or SMG1 or DYRK1A or PINK1 or PSKH1 or KALRN or PKN3 or BRSK1 or TAOK1 or SIK3 or NEK8 or RPS6KA4 or PRKAA2 or TSSK3 or MAPKAPK2 or HIPK1 or STK36 or NUAK2 or PRKCI or SNRK or PRKCD or STK17A or CDK5 or FASTK or PRKACG or WNK2 or MELK or STK32C or ILK or WEE1 or MAPK7 or PRKCB or PLK1 or CDK12 or DAPK3 or ULK4 or MAP4K2 or PBK or MLKL or MAP2K1 or CSNK1G1 or STK32A or BUB1 or MAP3K2 or SIK2 or CDK1 or DCLK2 or PRKCE or CDC42BPG or EIF2AK3 or TP53RK or MOS or OXSR1 or MAP3K11 or PLK3 or BRSK2 or ATR or RPS6KB2 or CLK2 or ULK1 or RPS6KA3 or TSSK6 or ERN1 or GAK or AURKB or CLK3 or CSNK1A1L or PAK2 or MAP3K15 or MAPK15 or LMTK1 or LIMK2 or CAMK1D or RIPK4 or TBK1 or CHEK2 or PRKX or IRAK1 or PRKD1 or SRPK3 or CDK10 or MAPK11 or PRKG1 or BCR or MAPK12 or PRKAR1B or SBK1 or LRRK2 or STK31 or PIK3R4 or WNK3 or DAPK1 or NEK5 or MAP3K5 or IRAK4 or PIM3 or TLK1 or STK39 or CDC42BPB or MAP3K3 or BMPR2 or WHR1 or CSNK2B or CDKL4 or TSSK2 or STK38L or TSSK1B or CSNK1E or WEE2 or CDK11B or CDK3 or PRKDC or IKBKE | - Closed in the default model.
MAR09578 | H2O + phosphoprotein -> [protein] + H+ + Pi | cytosol | 3.1.3.16 | (PPP3CA and PPP3R1) or (PPP2R1A and PPP2CA) or (PPP2CB and PPP2R1A and PPP2R2A) or PPP5C or PHLPP2 or CTDP1 or PPP2R3A or PPP2R2C or DUSP13B or DUSP12 or PHLPP1 or SSH1 or PPEF1 or PPM1F or CDKN3 or PPM1A or PPP3CB or DUSP3 or PTPMT1 or DUSP16 or EPM2A or DUSP22 or PPM1G or PPP6C or PPP1R3C or DUSP1 or DUSP4 or PPP3CC or RPAP2 or STYXL1 or DUSP9 or PPP1R1B or ILKAP or DUSP26 or PPP1R1A or PPP2R1B or PPM1B or DUSP5 or DUSP6 or SSH2 or DUSP10 or DUSP11 or CTDSP1 or CTDSPL or DUSP15 or PPP4C or PPP1R3A or PPEF2 or PPP2R2B or DUSP2 or DUSP23 or SSU72 or DUSP19 or PPM1K or DUSP7 or PPM1M or UBLCP1 or DUSP18 or PPP2R3B or PPM1D or PPP1CA or SSH3 or PPM1E or CTDSP2 or PPP1R2 or DUSP8 or PPP1CC or PPP3R2 or DUSP28 or DUSP29 or DUSP21 or STYXL2 or PPP1CB or PGAM5 or DUSP14 | - Closed in the default model.